Organism: Yersinia enterocolitica subsp. enterocolitica 8081
Category: Metabolite Pathway / Metabolic
Propagated by homology from SMP0000938

Description
The pathways of the metabolism of phenylalaline begins with the conversion of chorismate to prephenate through a P-protein (chorismate mutase:pheA). Prephenate then interacts with a hydrogen ion through the same previous enzyme resulting in a release of carbon dioxide, water and a phenolpyruvic acid. Three enzymes those enconde by tyrB, aspC and ilvE are involved in catalyzing the third step of these pathways, all three can contribute to the synthesis of phenylalanine: only tyrB and aspC contribute to biosynthesis of tyrosine. Phenolpyruvic acid can also be obtained from a reversivle reaction with ammonia, a reduced acceptor and a D-amino acid dehydrogenase, resulting in a water, an acceptor and a D-phenylalanine, which can be then transported into the periplasmic space by aromatic amino acid exporter. L-phenylalanine also interacts in two reversible reactions, one involved with oxygen through a catalase peroxidase resulting in a carbon dioxide and 2-phenylacetamide. The other reaction involved an interaction with oxygen through a phenylalanine aminotransferase resulting in a oxoglutaric acid and phenylpyruvic acid. L-phenylalanine can be imported into the cytoplasm through an aromatic amino acid:H+ symporter AroP. The compound can also be imported into the periplasmic space through a transporter: L-amino acid efflux transporter.

Pathway: Phenylalanine Metabolism (SMP0442130)